One subsystem of ModelinRefCondition_aicar_c (bgoli/cbmpy-dev), a genome-scale metabolic model of an organism or community that the file does not name: 44 reactions.
The model file names no subsystems; reactions are grouped by the subsystem or pathway that their identifiers have in BiGG, VMH, KEGG or MetaCyc, so a group may be only a fragment of its pathway.

- Calcium [extracellular space] ⇌ Calcium [periplasm]. calcium (Ca+2) transport via diffusion (extracellular to periplasm) (EC 3.6.3.8), no gene assigned.
- L-Glutamate [extracellular space] ⇌ L-Glutamate [periplasm]. L-glutamate transport via diffusion (extracellular to periplasm), no gene assigned.
- Glycine [extracellular space] ⇌ Glycine [periplasm]. Glycine transport via diffusion (extracellular to periplasm), no gene assigned.
- L-Glutamine [extracellular space] ⇌ L-Glutamine [periplasm]. L-glutamine transport via diffusion (extracellular to periplasm), no gene assigned.
- Fe2+ [extracellular space] ⇌ Fe2+ [periplasm]. iron (II) transport via diffusion (extracellular to periplasm), no gene assigned.
- Molybdate [extracellular space] ⇌ Molybdate [periplasm]. molybdate transport via diffusion (extracellular to periplasm), no gene assigned.
- H2O [extracellular space] ⇌ H2O [periplasm]. H2O transport via diffusion (extracellular to periplasm), no gene assigned.
- H+ [extracellular space] ⇌ H+ [periplasm]. proton transport via diffusion (extracellular to periplasm), no gene assigned.
- L-Malate [extracellular space] ⇌ L-Malate [periplasm]. Malate transport via diffusion (extracellular to periplasm), no gene assigned.
- Pyruvate [extracellular space] ⇌ Pyruvate [periplasm]. pyruvate transport via diffusion (extracellular to periplasm), no gene assigned.
- 2-Oxoglutarate [extracellular space] ⇌ 2-Oxoglutarate [periplasm]. alpha-ketoglutarate transport via diffusion (extracellular to periplasm), no gene assigned.
- H2 [extracellular space] ⇌ H2 [periplasm]. hydrogen transport, no gene assigned.
- Sucrose [extracellular space] ⇌ Sucrose [periplasm]. sucrose transport transport via diffusion (extracellular to periplasm), no gene assigned.
- D-Glucose [extracellular space] ⇌ D-Glucose [periplasm]. glucose transport via diffusion (extracellular to periplasm), no gene assigned.
- L-Leucine [extracellular space] ⇌ L-Leucine [periplasm]. L-leucine transport via diffusion (extracellular to periplasm), no gene assigned.
- Cu2+ [extracellular space] ⇌ Cu2+ [periplasm]. copper (Cu+2) transport via diffusion (extracellular to periplasm), no gene assigned.
- L-Alanine [extracellular space] ⇌ L-Alanine [periplasm]. L-alanine transport via diffusion (extracellular to periplasm), no gene assigned.
- Ammonium [extracellular space] ⇌ Ammonium [periplasm]. ammonia transport via diffusion (extracellular to periplasm), no gene assigned.
- L-Arginine [extracellular space] ⇌ L-Arginine [periplasm]. L-arginine transport via diffusion (extracellular to periplasm), no gene assigned.
- Sulfate [extracellular space] ⇌ Sulfate [periplasm]. sulfate transport via diffusion (extracellular to periplasm), no gene assigned.
- Spermidine [extracellular space] ⇌ Spermidine [periplasm]. spermidine transport via diffusion (extracellular to periplasm), no gene assigned.
- L-Proline [extracellular space] ⇌ L-Proline [periplasm]. L-proline transport via diffusion (extracellular to periplasm), no gene assigned.
- Putrescine [extracellular space] ⇌ Putrescine [periplasm]. putrescine transport via diffusion (extracellular to periplasm), no gene assigned.
- Ethanol [extracellular space] ⇌ Ethanol [periplasm]. Ethanol transport via diffusion (extracellular to periplasm), no gene assigned.
- L-Histidine [extracellular space] ⇌ L-Histidine [periplasm]. L-histidine transport via diffusion (extracellular to periplasm), no gene assigned.
- O2 [extracellular space] ⇌ O2 [periplasm]. oxygen transport via diffusion (extracellular to periplasm), no gene assigned.
- Fe3+ [extracellular space] ⇌ Fe3+ [periplasm]. iron (III) transport via diffusion (extracellular to periplasm), no gene assigned.
- Acetate [extracellular space] ⇌ Acetate [periplasm]. acetate transport via diffusion (extracellular to periplasm), no gene assigned.
- Mn2+ [extracellular space] ⇌ Mn2+ [periplasm]. Manganese (Mn+2) transport via diffusion (extracellular to periplasm), no gene assigned.
- Sodium [extracellular space] ⇌ Sodium [periplasm]. sodium transport via diffusion (extracellular to periplasm), no gene assigned.
- L-Lysine [extracellular space] ⇌ L-Lysine [periplasm]. L-lysine transport via diffusion (extracellular to periplasm), no gene assigned.
- Urea [extracellular space] ⇌ Urea [periplasm]. Urea transport via diffusion (extracellular to periplasm), no gene assigned.
- Nitrate [extracellular space] ⇌ Nitrate [periplasm]. nitrate transport via diffusion (extracellular to periplasm), no gene assigned.
- Fumarate [extracellular space] ⇌ Fumarate [periplasm]. fumarate transport via diffusion (extracellular to periplasm), no gene assigned.
- D-Fructose [extracellular space] ⇌ D-Fructose [periplasm]. D-fructose transport via diffusion (extracellular to periplasm), no gene assigned.
- Co2+ [extracellular space] ⇌ Co2+ [periplasm]. cobalt (Co+2) transport via diffusion (extracellular to periplasm), no gene assigned.
- Succinate [extracellular space] ⇌ Succinate [periplasm]. succinate transport via diffusion (extracellular to periplasm), no gene assigned.
- Cyanate [extracellular space] ⇌ Cyanate [periplasm]. Cyanate transport via diffusion (extracellular to periplasm), no gene assigned.
- Phosphate [extracellular space] ⇌ Phosphate [periplasm]. phosphate transport via diffusion (extracellular to periplasm), no gene assigned.
- Citrate [extracellular space] ⇌ Citrate [periplasm]. citrate transport via diffusion (extracellular to periplasm), no gene assigned.
- L-Serine [extracellular space] ⇌ L-Serine [periplasm]. L-serine transport via diffusion (extracellular to periplasm), no gene assigned.
- CO2 [extracellular space] ⇌ CO2 [periplasm]. CO2 transport via diffusion (extracellular to periplasm), no gene assigned.
- Zinc [extracellular space] ⇌ Zinc [periplasm]. zinc (Zn+2) transport via diffusion (extracellular to periplasm), no gene assigned.
- magnesium [extracellular space] ⇌ magnesium [periplasm]. magnesium (Mg+2) transport via diffusion (extracellular to periplasm), no gene assigned.

Subsystem: Transport, Outer Membrane Porin